One subsystem of AGORA2 Escherichia coli 3431, a genome-scale metabolic model of Escherichia coli 3431, version 2.01: 16 reactions and 19 genes.

- 2-Deoxy-5-hydroxymethylcytidine-5-diphosphate + ATP ⇌ 2-Deoxy-5-hydroxymethylcytidine-5-triphosphate + ADP in the cytosol. ATP:2-deoxy-5-hydroxymethylcytidine-5-diphosphate phosphotransferase, encoded by WP_000963837.1.
- cytosine + H2O + H+ → Ammonium + uracil in the cytosol. Cytosine Deaminase (EC 3.5.4.1), encoded by EC3431_RS08945 or WP_001301240.1. Rhea 20608; KEGG R00974; MetaNetX MNXR96927.
- phosphate + Uridine ⇌ alpha-D-Ribose 1-phosphate + uracil in the cytosol. Pyrimidine-Nucleoside Phosphorylase (Uracil) (EC 2.4.2.2, 2.4.2.3), encoded by WP_000045177.1 or EC3431_RS18110. Rhea 24391; KEGG R01876; MetaNetX MNXR103377.
- dCTP + 2 H2O → dUMP + Ammonium + Diphosphate in the cytosol. dCTP aminohydrolase (dUMP-forming), encoded by WP_000553555.1 or EC3431_RS05550. MetaNetX MNXR93919.
- dUMP + H2O → Deoxyuridine + phosphate in the cytosol. 5-Nucleotidase (dUMP) (EC 3.1.3.5, 3.1.3.89), encoded by EC3431_RS09380 or EC3431_RS02500. Rhea 29358; KEGG R02102; MetaNetX MNXR102028.
- 5,6-dihydrouracil + H2O → N-carbamoyl-beta-alaninate + H+ in the cytosol. Dihydropyrimidinase (5, 6-Dihydrouracil) (EC 3.5.2.2), encoded by EC3431_RS12630 or EC3431_RS14710. Rhea 16124; KEGG R02269; MetaNetX MNXR97432.
- 5,6-dihydrothymine + H2O → 3-Ureidoisobutyrate + H+ in the cytosol. Dihydropyrimidinase (Dihydrothymine) (EC 3.5.2.2), encoded by EC3431_RS14710 or EC3431_RS12630. MetaNetX MNXR97433.
- dUTP + H2O → dUMP + H+ + Diphosphate in the cytosol. DUTP Diphosphatase (EC 3.6.1.-, 3.6.1.23, 3.6.1.9), encoded by (WP_000976070.1 or EC3431_RS17230) or (WP_001295291.1 or EC3431_RS11775 or WP_001281927.1). Rhea 10251; KEGG R02100; MetaNetX MNXR97822.
- 5-Methylcytosine + H2O + H+ → Ammonium + Thymine in the cytosol. 5-Methylcytosine aminohydrolase (EC 3.5.4.1), encoded by WP_001301240.1 or EC3431_RS08945. MetaNetX MNXR83288.
- phosphate + Thymidine ⇌ 2-Deoxy-D-ribose 1-phosphate + Thymine in the cytosol. Thymidine Phosphorylase (EC 2.4.2.2, 2.4.2.4), encoded by WP_000477811.1 or EC3431_RS06965. KEGG R01570; MetaNetX MNXR104887.
- H2O + UMP → phosphate + Uridine in the cytosol. 5-Nucleotidase (UMP) (EC 3.1.3.5), encoded by EC3431_RS09380. Rhea 29362; KEGG R00963; MetaNetX MNXR102032.
- dCMP + H2O → Deoxycytidine + phosphate in the cytosol. 5-Nucleotidase (dCMP) (EC 3.1.3.5, 3.1.3.89), encoded by EC3431_RS09380. Rhea 29366; KEGG R01664; MetaNetX MNXR102033.
- Deoxycytidine + H2O + H+ → Deoxyuridine + Ammonium in the cytosol. Deoxycytidine Deaminase (EC 3.5.4.5), encoded by (WP_000553555.1 or EC3431_RS05550) or EC3431_RS09605. Rhea 13436; KEGG R02485; MetaNetX MNXR97207.
- CMP + H2O → Cytidine + phosphate in the cytosol. 5-Nucleotidase (CMP) (EC 3.1.3.5, 3.1.3.91), encoded by EC3431_RS09380. Rhea 29370; KEGG R00511; MetaNetX MNXR102034.
- Cytidine + H2O + H+ → Ammonium + Uridine in the cytosol. Cytidine Deaminase (EC 3.5.4.5), encoded by (EC3431_RS05550 or WP_000553555.1) or EC3431_RS09605. Rhea 16072; KEGG R01878; MetaNetX MNXR97039.
- dTMP + H2O → phosphate + Thymidine in the cytosol. 5-Nucleotidase (dTMP) (EC 3.1.3.35, 3.1.3.5, 3.1.3.89), encoded by EC3431_RS09380. Rhea 11083; KEGG R01569; MetaNetX MNXR102035.

Subsystem: Pyrimidine catabolism